Terpenoid backbone biosynthesis in Homo sapiens
Subsystem of RPMI_8226 (SysBioChalmers/EnzymeConstrained_humanModels), a genome-scale metabolic model of Homo sapiens. It holds 15 reactions and 12 genes.

reaction | equation | compartment | EC | gene rule | PMID
HMR_6901 | farnesyl-PP + 7 isopentenyl-pPP -> all-trans-decaprenyl-diphosphate + 7 PPi | cytosol | 2.5.1.91 | PDSS1 or PDSS2 | -
HMR_6903 | 4-hydroxybenzoate + all-trans-decaprenyl-diphosphate -> 3-decaprenyl-4-hydroxybenzoate + PPi | mitochondria | 2.5.1.39 | COQ2 | -
HMR_6904 | 3-decaprenyl-4-hydroxybenzoate + H+ + NADPH + O2 -> 3,4-dihydroxy-5-all-trans-decaprenylbenzoate + H2O + NADP+ | mitochondria | 1.14.13.- | COQ6 | -
HMR_6905 | 3,4-dihydroxy-5-all-trans-decaprenylbenzoate + SAM -> 3-methoxy-4-hydroxy-5-all-trans-decaprenylbenzoate + H+ + SAH | mitochondria | 2.1.1.114 | COQ3 | -
HMR_6906 | 3-methoxy-4-hydroxy-5-all-trans-decaprenylbenzoate + H+ -> 2-methoxy-6-(all-trans-decaprenyl)phenol + CO2 | mitochondria | 4.1.1.- | - | -
HMR 6907 | 2-methoxy-6-(all-trans-decaprenyl)phenol + 3 H+ + NADPH + O2 -> 2-methoxy-6-all trans-decaprenyl-2-methoxy-1,4-benzoquinol + H2O + NADP+ | mitochondria | 1.14.13.- | COQ6 | -
2-Methoxy-6-Polyprenyl-1, 4-Benzoquinol Methylase | 2-methoxy-6-all trans-decaprenyl-2-methoxy-1,4-benzoquinol + SAM -> 6-methoxy-3-methyl-2-all-trans-decaprenyl-1,4-benzoquinol + H+ + SAH | mitochondria | 2.1.1.201 | COQ5 | -
HMR 6909 | 6-methoxy-3-methyl-2-all-trans-decaprenyl-1,4-benzoquinol + H+ + NADPH + O2 -> 3-demethylubiquinol-10 + H2O + NADP+ | mitochondria | 1.14.-.- | COQ7 | -
3-Demethylubiquinol 3-O-Methyltransferase | 3-demethylubiquinol-10 + SAM -> 2 H+ + SAH + ubiquinol | mitochondria | 2.1.1.64 | COQ3 | -
HMR_7165 | cysteine -> [protein]-L-cysteine + H2O | cytosol | - | - | -
HMR_7166 | [protein]-L-cysteine + farnesyl-PP -> PPi + S-farnesyl-protein | cytosol | 2.5.1.58 | FNTA and FNTB | -
HMR_7167 | H2O + S-farnesyl-protein -> [protein C terminal]-S-farnesyl-L-cysteine | cytosol | 3.4.22.- | ZMPSTE24 | -
HMR_7168 | [protein C terminal]-S-farnesyl-L-cysteine + SAM -> [protein C terminal]-S-farnesyl-L-cysteine-methyl ester + H+ + SAH | cytosol | 2.1.1.100 | ICMT | -
HMR_7169 | [protein C terminal]-S-farnesyl-L-cysteine-methyl ester + H2O -> farnesylcysteine | cytosol | - | - | -
HMR_7170 | farnesylcysteine + H2O + O2 -> 2-trans,6-trans-farnesal + cysteine + H2O2 | cytosol | 1.8.3.5, 1.8.3.6 | PCYOX1 | -